# Propanoate metabolism - Cutibacterium acnes SK137
KEGG pathway pak00640
Organism: Cutibacterium acnes SK137 (Prokaryotes > Bacteria > Actinomycetota > Cutibacterium)
Projected from a reference pathway through KEGG orthologs, so not all of it need apply to this organism.
Class: Metabolism > Carbohydrate metabolism

[Propanoyl-CoA metabolism, propanoyl-CoA => succinyl-CoA (module M00741, partly present)]
1) Propanoyl-CoA => (S)-Methylmalonyl-CoA. ATP + Propanoyl-CoA + HCO3- <=> ADP + Orthophosphate + (S)-Methylmalonyl-CoA (R01859, EC 6.4.1.3). Catalysed by acetyl-CoA/propionyl-CoA/long-chain acyl-CoA carboxylase, biotin carboxylase, biotin carboxyl carrier protein: HMPREF0675_4772; propionyl-CoA/long-chain acyl-CoA carboxylase carboxyl transferase subunit: HMPREF0675_4759.
2) (S)-Methylmalonyl-CoA <=> (R)-Methylmalonyl-CoA. (R)-Methylmalonyl-CoA <=> (S)-Methylmalonyl-CoA (R02765, EC 5.1.99.1). Catalysed by methylmalonyl-CoA/ethylmalonyl-CoA epimerase: mce (HMPREF0675_4166).
3) (R)-Methylmalonyl-CoA <=> Succinyl-CoA (R00833, EC 5.4.99.2). Catalysed by methylmalonyl-CoA mutase: mutA (HMPREF0675_3660), HMPREF0675_3661.

[Further reactions]
3-Oxopropanoate => Acetyl-CoA. 3-Oxopropanoate + CoA + NAD+ <=> Acetyl-CoA + CO2 + NADH + H+ (R00705, EC 1.2.1.18, 1.2.1.27). Catalysed by malonate-semialdehyde dehydrogenase (acetylating) / methylmalonate-semialdehyde dehydrogenase: mmsA (HMPREF0675_3499).
3-Oxopropanoate => Acetyl-CoA. 3-Oxopropanoate + CoA + NADP+ <=> Acetyl-CoA + CO2 + NADPH + H+ (R00706, EC 1.2.1.18). Catalysed by malonate-semialdehyde dehydrogenase (acetylating) / methylmalonate-semialdehyde dehydrogenase: mmsA.
Thiamin diphosphate + 2-Oxobutanoate => 2-(alpha-Hydroxypropyl)thiamine diphosphate. 2-Oxobutanoate + Thiamin diphosphate <=> 2-(alpha-Hydroxypropyl)thiamine diphosphate + CO2 (R10996, EC 1.2.4.4). Catalysed by 2-oxoisovalerate dehydrogenase E1 component subunit alpha: pdhA (HMPREF0675_5145); 2-oxoisovalerate dehydrogenase E1 component subunit beta: HMPREF0675_5144.
2-(alpha-Hydroxypropyl)thiamine diphosphate + Enzyme N6-(lipoyl)lysine <=> Enzyme N6-(S-propyldihydrolipoyl)lysine + Thiamin diphosphate (R10997, EC 1.2.4.4). Catalysed by 2-oxoisovalerate dehydrogenase E1 component subunit alpha: pdhA; 2-oxoisovalerate dehydrogenase E1 component subunit beta: HMPREF0675_5144.
Enzyme N6-(S-propyldihydrolipoyl)lysine => Enzyme N6-(dihydrolipoyl)lysine + Propanoyl-CoA. Propanoyl-CoA + Enzyme N6-(dihydrolipoyl)lysine <=> CoA + Enzyme N6-(S-propyldihydrolipoyl)lysine (R10998, EC 2.3.1.168). Catalysed by 2-oxoisovalerate dehydrogenase E2 component (dihydrolipoyl transacylase): HMPREF0675_5143.
Enzyme N6-(dihydrolipoyl)lysine => Enzyme N6-(lipoyl)lysine. Enzyme N6-(dihydrolipoyl)lysine + NAD+ <=> Enzyme N6-(lipoyl)lysine + NADH + H+ (R07618, EC 1.8.1.4). Catalysed by dihydrolipoyl dehydrogenase: lpdA (HMPREF0675_4290).
Acetyl-CoA => Malonyl-CoA. ATP + Acetyl-CoA + HCO3- <=> ADP + Orthophosphate + Malonyl-CoA (R00742, EC 6.4.1.2). Catalysed by acetyl-CoA/propionyl-CoA/long-chain acyl-CoA carboxylase, biotin carboxylase, biotin carboxyl carrier protein: HMPREF0675_4772.
Malonyl-CoA <=> Acetyl-CoA. Malonyl-CoA + Pyruvate <=> Acetyl-CoA + Oxaloacetate (R00353, EC 2.1.3.1). Catalysed by methylmalonyl-CoA carboxyltransferase 5S subunit: HMPREF0675_5073; methylmalonyl-CoA carboxyltransferase 12S subunit: HMPREF0675_5072, HMPREF0675_5071; methylmalonyl-CoA carboxyltransferase 1.3S subunit: HMPREF0675_5070.
(S)-Methylmalonyl-CoA <=> Propanoyl-CoA. (S)-Methylmalonyl-CoA + Pyruvate <=> Propanoyl-CoA + Oxaloacetate (R00930, EC 2.1.3.1). Catalysed by methylmalonyl-CoA carboxyltransferase 5S subunit: HMPREF0675_5073.
(S)-Methylmalonate semialdehyde => Propanoyl-CoA. (S)-Methylmalonate semialdehyde + CoA + NAD+ <=> Propanoyl-CoA + CO2 + NADH + H+ (R00935, EC 1.2.1.27). Catalysed by malonate-semialdehyde dehydrogenase (acetylating) / methylmalonate-semialdehyde dehydrogenase: mmsA.
Succinate <=> Succinyl-CoA. ATP + Succinate + CoA <=> ADP + Orthophosphate + Succinyl-CoA (R00405, EC 6.2.1.5). Catalysed by succinyl-CoA synthetase alpha subunit: HMPREF0675_4809; succinyl-CoA synthetase beta subunit: sucC (HMPREF0675_4811).
2-Hydroxybutanoic acid <=> 2-Oxobutanoate. 2-Hydroxybutanoic acid + NAD+ <=> 2-Oxobutanoate + NADH + H+ (R01000, EC 1.1.1.27). Catalysed by L-lactate dehydrogenase: HMPREF0675_3945, HMPREF0675_3011, HMPREF0675_5012.
